Glycine, serine and threonine metabolism in Helicobacter pylori oki673
Subsystem of 1382925.3 (emmamglass/PATHGENN), a genome-scale metabolic model of Helicobacter pylori oki673. It holds 17 reactions and 17 genes.
The model file names no subsystems; reactions are grouped by the subsystem or pathway that their identifiers have in BiGG, VMH, KEGG or MetaCyc, so a group may be only a fragment of its pathway.
Identifiers like psyc:DABAL43B_1131 are KEGG genes, often of other species, which seem to stand in for this genome's matching genes.

1. Glycine Transaminase (rxn35212_c), EC 2.6.1.4, 2.6.1.44
   L-Glutamate + Glyoxalate <-> 2-Oxoglutarate + Glycine  (cytosol)
   Genes: psyc:DABAL43B_1131

2. Serine--Glyoxylate Aminotransferase (rxn33134_c), EC 2.6.1.45
   L-Serine + Glyoxalate <-> Hydroxypyruvate + Glycine  (cytosol)
   Genes: psyc:DABAL43B_1131

3. 5,10-Methylenetetrahydrofolate:glycine hydroxymethyltransferase (rxn38130_c), EC 2.1.2.1
   L-Serine + Tetrahydrofolate <-> H2O + Glycine + 5-10-Methylenetetrahydrofolate  (cytosol)
   Genes: hpyg:HPOKI673_01000

4. Serine--Pyruvate Aminotransferase (rxn33642_c), EC 2.6.1.51
   Pyruvate + L-Serine <-> L-Alanine + Hydroxypyruvate  (cytosol)
   Genes: psyc:DABAL43B_1131

5. D-Glycerate Dehydrogenase (rxn27943_c), EC 1.1.1.26, 1.1.1.29, 1.1.1.81
   Glycerate + NAD <-> NADH + H+ + Hydroxypyruvate  (cytosol)
   Genes: hpye:HPOKI154_00560

6. Creatine amidinohydrolase (rxn01142_c), EC 3.5.3.3
   Creatine + H2O -> Urea + Sarcosine  (cytosol)
   Genes: mamo:A6B35_32655 or djj:COP05_06865

7. Homoserine Dehydrogenase (rxn27933_c), EC 1.1.1.3
   L-Homoserine + NAD <-> L-Aspartate4-semialdehyde + NADH + H+  (cytosol)
   Genes: hpye:HPOKI154_04195

8. Homoserine Dehydrogenase (rxn27932_c), EC 1.1.1.3
   NADP + L-Homoserine <-> NADPH + H+ + L-Aspartate4-semialdehyde  (cytosol)
   Genes: hpye:HPOKI154_04195

9. Aspartate-Semialdehyde Dehydrogenase (rxn33374_c), EC 1.2.1.11
   4-Phospho-L-aspartate + NADPH + H+ <-> NADP + Phosphate + L-Aspartate4-semialdehyde  (cytosol)
   Genes: kci:CKCE_0405 or hpye:HPOKI154_05960

10. Phosphoglycerate Dehydrogenase (rxn31801_c), EC 1.1.1.95
   NAD + 3-Phosphoglycerate <-> 3-Phosphonooxypyruvate + NADH + H+  (cytosol)
   Genes: hpye:HPOKI154_05250

11. ATP:L-homoserine O-phosphotransferase (rxn38153_c), EC 2.7.1.39
   ATP + L-Homoserine -> ADP + H+ + O-Phospho-L-homoserine  (cytosol)
   Genes: hpyg:HPOKI673_02090

12. O-Phospho-L-homoserine phospho-lyase (adding water) (rxn31088_c), EC 4.2.3.1, 4.2.99.2
   O-Phospho-L-homoserine + H2O -> L-Threonine + Phosphate  (cytosol)
   Genes: hpye:HPOKI154_00575

13. L-O-Phosphoserine phosphohydrolase (rxn30983_c), EC 3.1.3.3
   phosphoserine + H2O -> Phosphate + L-Serine  (cytosol)
   Genes: hpyg:HPOKI673_03315

14. Tryptophan Synthase (rxn33994_c), EC 4.2.1.20
   L-Serine + Indoleglycerol phosphate <-> H2O + L-Tryptophan + Glyceraldehyde3-phosphate  (cytosol)
   Genes: hpyg:HPOKI673_06430 or hpye:HPOKI154_06455

15. L-Serine Ammonia-Lyase (rxn32961_c), EC 4.2.1.13, 4.3.1.17, 4.3.1.19
   L-Serine -> NH3 + Pyruvate  (cytosol)
   Genes: hpyg:HPOKI673_00730

16. Cdp-Diacylglycerol:L-Serine 3-Phosphatidyltransferase (rxn06044_c), EC 2.7.8.8
   L-Serine + CDP-diacylglycerol <-> CMP + H+ + ps_BS  (cytosol)
   Genes: hpyg:HPOKI673_01980

17. Aspartate Kinase (rxn27724_c), EC 2.7.2.4
   ATP + L-Aspartate <-> ADP + 4-Phospho-L-aspartate  (cytosol)
   Genes: hpye:HPOKI154_06185

Genes: psyc:DABAL43B_1131, mamo:A6B35_32655, djj:COP05_06865, hpye:HPOKI154_00575, hpye:HPOKI154_04195, kci:CKCE_0405, hpye:HPOKI154_05960, hpye:HPOKI154_05250, hpyg:HPOKI673_01000, hpye:HPOKI154_00560, hpyg:HPOKI673_06430, hpye:HPOKI154_06455, hpyg:HPOKI673_00730, hpyg:HPOKI673_02090, hpyg:HPOKI673_01980, hpyg:HPOKI673_03315, hpye:HPOKI154_06185